Lysine biosynthesis in bacterium LF 3
Subsystem of EMBL GEMs bacterium LF 3, a genome-scale metabolic model of bacterium LF 3. It holds 3 reactions and 2 genes.
The model file names no subsystems; reactions are grouped by the subsystem or pathway that their identifiers have in BiGG, VMH, KEGG or MetaCyc, so a group may be only a fragment of its pathway.

1. L-2,3,4,5-tetrahydrodipicolinate N2-acetyltransferase (THPAT), EC 2.3.1.89
   Acetyl-CoA + H2O + 2,3,4,5-Tetrahydrodipicolinate => CoA + N-Acetyl-L-2-amino-6-oxopimelate  (cytosol)
   Genes: WP_022002193.1

2. E N-acetyl-L,L-diaminopimelate aminotransferase (ADAPAT), EC 2.6.1.-
   L-Glutamate + N-Acetyl-L-2-amino-6-oxopimelate <=> 2-Oxoglutarate + N6-Acetyl-LL-2,6-diaminoheptanedioate  (cytosol)
   Genes: WP_032091525.1

3. N-acetyl-L,L-diaminopimelate deacetylase (DAPDA), EC 3.5.1.47
   H2O + N6-Acetyl-LL-2,6-diaminoheptanedioate <=> LL-2,6-Diaminoheptanedioate + Acetate  (cytosol)

Genes: WP_032091525.1, WP_022002193.1